One subsystem of Lactobacillus paracasei strain 1316.rep2_LPAR (Tjmoutinho/Lactobacillus), a genome-scale metabolic model of Lacticaseibacillus paracasei: 112 reactions and 105 genes.
The model file names no subsystems; reactions are grouped by the subsystem or pathway that their identifiers have in BiGG, VMH, KEGG or MetaCyc, so a group may be only a fragment of its pathway.

1. hydrogenase (ubiquinone-8: 2 protons), EC 1.18.99.1
   2 H+ [cytosol] + H2 [cytosol] + Ubiquinone-8 [cytosol] => 2 H+ [extracellular] + Ubiquinol-8 [cytosol]
   Genes: 1597_._18_._peg_._1750 or 1597_._18_._peg_._1751 or 1597_._18_._peg_._2052

2. L-methionine R-oxide transport via ABC system
   H2O [cytosol] + ATP [cytosol] + L-methionine R-oxide [extracellular] => ADP [cytosol] + Phosphate [cytosol] + H+ [cytosol] + L-methionine R-oxide [cytosol]
   Genes: (1597_._18_._peg_._1681 or 1597_._18_._peg_._2200 or 1597_._18_._peg_._748) and 1597_._18_._peg_._2202

3. Lead (Pb+2) ABC transporter
   H2O [cytosol] + ATP [cytosol] + Pb [cytosol] => ADP [cytosol] + Phosphate [cytosol] + H+ [cytosol] + Pb [extracellular]
   Genes: 1597_._18_._peg_._1111 or 1597_._18_._peg_._1355 or 1597_._18_._peg_._2430 or 1597_._18_._peg_._320

4. glycine transport in/out via proton symport, EC 2.A.3.1.-
   Glycine [extracellular] + H+ [extracellular] <=> Glycine [cytosol] + H+ [cytosol]
   Genes: 1597_._18_._peg_._449

5. oligopeptide-transporting ATPase, EC 3.6.3.23, 3.A.1.5.-
   H2O [cytosol] + ATP [cytosol] + L-alanylglycine [extracellular] => ADP [cytosol] + Phosphate [cytosol] + H+ [cytosol] + L-alanylglycine [cytosol]
   Genes: (1597_._18_._peg_._1726 or 1597_._18_._peg_._2244 or 1597_._18_._peg_._981) or (1597_._18_._peg_._1729 or 1597_._18_._peg_._2246 or 1597_._18_._peg_._983) or (1597_._18_._peg_._1727 or 1597_._18_._peg_._2245 or 1597_._18_._peg_._980) or (1597_._18_._peg_._2248 or 1597_._18_._peg_._2369 or 1597_._18_._peg_._2614 or 1597_._18_._peg_._570 or 1597_._18_._peg_._919 or 1597_._18_._peg_._920 or 1597_._18_._peg_._984)

6. Dipeptide transport via ABC system (ala-thr), EC 3.A.1.5.-
   H2O [cytosol] + ATP [cytosol] + ala-L-Thr-L [extracellular] => ADP [cytosol] + Phosphate [cytosol] + H+ [cytosol] + ala-L-Thr-L [cytosol]
   Genes: (1597_._18_._peg_._1726 or 1597_._18_._peg_._2244 or 1597_._18_._peg_._981) or (1597_._18_._peg_._1729 or 1597_._18_._peg_._2246 or 1597_._18_._peg_._983) or (1597_._18_._peg_._1727 or 1597_._18_._peg_._2245 or 1597_._18_._peg_._980) or (1597_._18_._peg_._2248 or 1597_._18_._peg_._2369 or 1597_._18_._peg_._2614 or 1597_._18_._peg_._570 or 1597_._18_._peg_._919 or 1597_._18_._peg_._920 or 1597_._18_._peg_._984)

7. Dipeptide transport via ABC system (ala-glu), EC 3.A.1.5.-
   H2O [cytosol] + ATP [cytosol] + ala-L-glu-L [extracellular] => ADP [cytosol] + Phosphate [cytosol] + H+ [cytosol] + ala-L-glu-L [cytosol]
   Genes: (1597_._18_._peg_._1726 or 1597_._18_._peg_._2244 or 1597_._18_._peg_._981) or (1597_._18_._peg_._1729 or 1597_._18_._peg_._2246 or 1597_._18_._peg_._983) or (1597_._18_._peg_._1727 or 1597_._18_._peg_._2245 or 1597_._18_._peg_._980) or (1597_._18_._peg_._2248 or 1597_._18_._peg_._2369 or 1597_._18_._peg_._2614 or 1597_._18_._peg_._570 or 1597_._18_._peg_._919 or 1597_._18_._peg_._920 or 1597_._18_._peg_._984)

8. salicin transport via PEP:Pyr PTS
   Phosphoenolpyruvate [cytosol] + Salicin [extracellular] <=> Pyruvate [cytosol] + Salicin-6P [cytosol]
   Genes: (1597_._18_._peg_._1993 or 1597_._18_._peg_._2584 or 1597_._18_._peg_._2588) and (1597_._18_._peg_._1993 or 1597_._18_._peg_._2584 or 1597_._18_._peg_._2588) and (1597_._18_._peg_._1993 or 1597_._18_._peg_._2584 or 1597_._18_._peg_._2588) and 1597_._18_._peg_._2516

9. D-glucosamine transport via PEP:Pyr PTS
   Phosphoenolpyruvate [cytosol] + GLUM [extracellular] <=> Pyruvate [cytosol] + D-Glucosamine phosphate [cytosol]
   Genes: 1597_._18_._peg_._2516

10. D-fructose transport via PEP:Pyr PTS
   Phosphoenolpyruvate [cytosol] + D-Fructose [extracellular] <=> Pyruvate [cytosol] + D-fructose-1-phosphate [cytosol]
   Genes: 1597_._18_._peg_._2516 and 1597_._18_._peg_._696 and 1597_._18_._peg_._696 and 1597_._18_._peg_._696

11. mannitol transport via PEP:Pyr PTS
   Phosphoenolpyruvate [cytosol] + D-Mannitol [extracellular] <=> Pyruvate [cytosol] + D-mannitol-1-phosphate [cytosol]
   Genes: (1597_._18_._peg_._1789 or 1597_._18_._peg_._949) and (1597_._18_._peg_._1789 or 1597_._18_._peg_._949) and 1597_._18_._peg_._1791 and 1597_._18_._peg_._2516

12. maltose transport via PEP:Pyr PTS
   Phosphoenolpyruvate [cytosol] + Maltose [extracellular] <=> Pyruvate [cytosol] + maltose-6-phosphate [cytosol]
   Genes: 1597_._18_._peg_._2516

13. sucrose transport via PEP:Pyr PTS
   Phosphoenolpyruvate [cytosol] + Sucrose [extracellular] <=> Pyruvate [cytosol] + 6-Phosphosucrose [cytosol]
   Genes: 1597_._18_._peg_._1510 and 1597_._18_._peg_._1510 and 1597_._18_._peg_._2516

14. Galactitol transport via PEP:Pyr PTS
   Phosphoenolpyruvate [cytosol] + Dulcose [extracellular] <=> Pyruvate [cytosol] + Galactitol 1-phosphate [cytosol]
   Genes: 1597_._18_._peg_._2516

15. N-Acetyl-D-glucosamine transport via PEP:Pyr PTS
   Phosphoenolpyruvate [cytosol] + N-Acetyl-D-glucosamine [extracellular] <=> Pyruvate [cytosol] + N-Acetyl-D-glucosamine 6-phosphate [cytosol]
   Genes: 1597_._18_._peg_._2516

16. arbutin transport via PEP:Pyr PTS
   Phosphoenolpyruvate [cytosol] + Ursin [extracellular] <=> Pyruvate [cytosol] + Arbutin-6P [cytosol]
   Genes: (1597_._18_._peg_._1993 or 1597_._18_._peg_._2584 or 1597_._18_._peg_._2588) and (1597_._18_._peg_._1993 or 1597_._18_._peg_._2584 or 1597_._18_._peg_._2588) and (1597_._18_._peg_._1993 or 1597_._18_._peg_._2584 or 1597_._18_._peg_._2588) and 1597_._18_._peg_._2516

17. Lactose transport via PEP:Pyr PTS
   Phosphoenolpyruvate [cytosol] + LACT [extracellular] <=> Pyruvate [cytosol] + Lactose-6-phosphate [cytosol]
   Genes: 1597_._18_._peg_._2746 or 1597_._18_._peg_._2748 or 1597_._18_._peg_._2746

18. D-sorbitol transport via PEP:Pyr PTS
   Phosphoenolpyruvate [cytosol] + Sorbitol [extracellular] <=> Pyruvate [cytosol] + Sorbitol 6-phosphate [cytosol]
   Genes: 1597_._18_._peg_._2516 and 1597_._18_._peg_._2525 and 1597_._18_._peg_._2527

19. D-mannose transport via PEP:Pyr PTS
   Phosphoenolpyruvate [cytosol] + D-Mannose [extracellular] <=> Pyruvate [cytosol] + D-mannose-6-phosphate [cytosol]
   Genes: 1597_._18_._peg_._2267 or ((1597_._18_._peg_._1674 or 1597_._18_._peg_._2265) and 1597_._18_._peg_._2265 and 1597_._18_._peg_._2266 and 1597_._18_._peg_._2516)

20. D-glucose transport via PEP:Pyr PTS
   D-Glucose [extracellular] + Phosphoenolpyruvate [cytosol] <=> Pyruvate [cytosol] + D-glucose-6-phosphate [cytosol]
   Genes: 1597_._18_._peg_._2516

21. trehalose transport via PEP:Pyr PTS
   Phosphoenolpyruvate [cytosol] + TRHL [extracellular] <=> Pyruvate [cytosol] + Trehalose 6-phosphate [cytosol]
   Genes: (1597_._18_._peg_._1167 or 1597_._18_._peg_._2781) and (1597_._18_._peg_._1167 or 1597_._18_._peg_._2781) and 1597_._18_._peg_._2516

22. cellobiose transport via PEP:Pyr PTS
   Phosphoenolpyruvate [cytosol] + CELB [extracellular] <=> Pyruvate [cytosol] + cellobiose 6-phoshate [cytosol]
   Genes: ((1597_._18_._peg_._1829 or 1597_._18_._peg_._2261 or 1597_._18_._peg_._2279) and (1597_._18_._peg_._1831 or 1597_._18_._peg_._2257 or 1597_._18_._peg_._2276)) or (1597_._18_._peg_._1832 or 1597_._18_._peg_._2277 or 1597_._18_._peg_._2302)

23. Cadmium-translocating P-type ATPase, EC 3.6.3.3, 3.6.3.46, 3.A.3.-.-
   H2O [cytosol] + ATP [cytosol] + Cd2+ [cytosol] => ADP [cytosol] + Phosphate [cytosol] + H+ [cytosol] + Cd2+ [extracellular]
   Genes: 1597_._18_._peg_._1111 or 1597_._18_._peg_._1355 or 1597_._18_._peg_._2430 or 1597_._18_._peg_._320

24. ATP phosphohydrolase (glycerol-3-phosphate-importing), EC 3.6.3.20, 7.6.2.j
   H2O [cytosol] + ATP [cytosol] + Glycerol-3-phosphate [extracellular] => ADP [cytosol] + Phosphate [cytosol] + H+ [cytosol] + Glycerol-3-phosphate [cytosol]
   Genes: 1597_._18_._peg_._290 or 1597_._18_._peg_._291

25. H2Ot5
   H2O [cytosol] => H2O [extracellular]

26. oligopeptide-transporting ATPase, EC 3.6.3.23, 3.A.1.5.-
   H2O [cytosol] + ATP [cytosol] + Cys-Gly [extracellular] => ADP [cytosol] + Phosphate [cytosol] + H+ [cytosol] + Cys-Gly [cytosol]
   Genes: (1597_._18_._peg_._1726 or 1597_._18_._peg_._2244 or 1597_._18_._peg_._981) or (1597_._18_._peg_._1729 or 1597_._18_._peg_._2246 or 1597_._18_._peg_._983) or (1597_._18_._peg_._1727 or 1597_._18_._peg_._2245 or 1597_._18_._peg_._980) or (1597_._18_._peg_._2248 or 1597_._18_._peg_._2369 or 1597_._18_._peg_._2614 or 1597_._18_._peg_._570 or 1597_._18_._peg_._919 or 1597_._18_._peg_._920 or 1597_._18_._peg_._984)

27. D-gluconate transport via proton symport, reversible
   H+ [extracellular] + GLCN [extracellular] <=> H+ [cytosol] + GLCN [cytosol]
   Genes: 1597_._18_._peg_._1059

28. Ammonia transport via diffusion
   NH3 [extracellular] <=> NH3 [cytosol]
   Genes: 1597_._18_._peg_._2476

29. hexanesulfonate transport via ABC system
   H2O [cytosol] + ATP [cytosol] + hexanesulfonate [extracellular] => ADP [cytosol] + Phosphate [cytosol] + H+ [cytosol] + hexanesulfonate [cytosol]
   Genes: 1597_._18_._peg_._1462

30. iron (II) transport via ABC system
   H2O [cytosol] + ATP [cytosol] + Fe2+ [extracellular] => ADP [cytosol] + Phosphate [cytosol] + H+ [cytosol] + Fe2+ [cytosol]
   Genes: 1597_._18_._peg_._1200

31. oligopeptide-transporting ATPase, EC 3.6.3.23, 3.A.1.5.-
   H2O [cytosol] + ATP [cytosol] + Gly-Met [extracellular] => ADP [cytosol] + Phosphate [cytosol] + H+ [cytosol] + Gly-Met [cytosol]
   Genes: (1597_._18_._peg_._1726 or 1597_._18_._peg_._2244 or 1597_._18_._peg_._981) or (1597_._18_._peg_._1729 or 1597_._18_._peg_._2246 or 1597_._18_._peg_._983) or (1597_._18_._peg_._1727 or 1597_._18_._peg_._2245 or 1597_._18_._peg_._980) or (1597_._18_._peg_._2248 or 1597_._18_._peg_._2369 or 1597_._18_._peg_._2614 or 1597_._18_._peg_._570 or 1597_._18_._peg_._919 or 1597_._18_._peg_._920 or 1597_._18_._peg_._984)

32. phosphate-transporting ATPase, EC 3.6.3.27, 3.A.1.7.-, 7.3.2.1
   H2O [cytosol] + ATP [cytosol] + Phosphate [extracellular] <=> ADP [cytosol] + 2 Phosphate [cytosol] + H+ [cytosol]
   Genes: (1597_._18_._peg_._100 or 1597_._18_._peg_._2720) and (1597_._18_._peg_._2716 or 1597_._18_._peg_._2717) and 1597_._18_._peg_._2718 and 1597_._18_._peg_._2719

33. nonpolar-amino-acid-transporting ATPase, EC 3.6.3.22
   H2O [cytosol] + ATP [cytosol] + L-Methionine [extracellular] => ADP [cytosol] + Phosphate [cytosol] + L-Methionine [cytosol] + H+ [cytosol]
   Genes: (1597_._18_._peg_._1681 or 1597_._18_._peg_._2200 or 1597_._18_._peg_._748) and 1597_._18_._peg_._2202

34. cytochrome oxidase bo3 (ubiquinol-8: 2.5 protons)
   0.5 O2 [cytosol] + 2.5 H+ [cytosol] + Ubiquinol-8 [cytosol] => H2O [cytosol] + 2.5 H+ [extracellular] + Ubiquinone-8 [cytosol]
   Genes: (1597_._18_._peg_._1750 or 1597_._18_._peg_._1751 or 1597_._18_._peg_._2051) and (1597_._18_._peg_._1750 or 1597_._18_._peg_._1751 or 1597_._18_._peg_._2052)

35. Choline ABC transport
   H2O [cytosol] + ATP [cytosol] + Choline sulfate [extracellular] => ADP [cytosol] + Phosphate [cytosol] + H+ [cytosol] + Choline sulfate [cytosol]
   Genes: 1597_._18_._peg_._502

36. zinc transport via ABC system, EC 3.A.1.15.-, 7.2.2.s
   H2O [cytosol] + ATP [cytosol] + Zn2+ [extracellular] => ADP [cytosol] + Phosphate [cytosol] + Zn2+ [cytosol] + H+ [cytosol]
   Genes: 1597_._18_._peg_._1048

37. choline transport via ABC system
   H2O [cytosol] + ATP [cytosol] + Choline [extracellular] => ADP [cytosol] + Phosphate [cytosol] + H+ [cytosol] + Choline [cytosol]
   Genes: 1597_._18_._peg_._502

38. oligopeptide-transporting ATPase, EC 3.6.3.23, 3.A.1.5.-
   H2O [cytosol] + ATP [cytosol] + ala-L-asp-L [extracellular] => ADP [cytosol] + Phosphate [cytosol] + H+ [cytosol] + ala-L-asp-L [cytosol]
   Genes: (1597_._18_._peg_._1726 or 1597_._18_._peg_._2244 or 1597_._18_._peg_._981) or (1597_._18_._peg_._1729 or 1597_._18_._peg_._2246 or 1597_._18_._peg_._983) or (1597_._18_._peg_._1727 or 1597_._18_._peg_._2245 or 1597_._18_._peg_._980) or (1597_._18_._peg_._2248 or 1597_._18_._peg_._2369 or 1597_._18_._peg_._2614 or 1597_._18_._peg_._570 or 1597_._18_._peg_._919 or 1597_._18_._peg_._920 or 1597_._18_._peg_._984)

39. melibiose transport in via symport
   H+ [extracellular] + Melibiose [extracellular] <=> H+ [cytosol] + Melibiose [cytosol]
   Genes: 1597_._18_._peg_._1205

40. ethanesulfonate transport via ABC system
   H2O [cytosol] + ATP [cytosol] + ethanesulfonate [extracellular] => ADP [cytosol] + Phosphate [cytosol] + H+ [cytosol] + ethanesulfonate [cytosol]
   Genes: 1597_._18_._peg_._1462

41. ATP phosphohydrolase (taurine-importing), EC 3.6.3.36, 3.A.1.17.-
   H2O [cytosol] + ATP [cytosol] + Taurine [extracellular] => ADP [cytosol] + Phosphate [cytosol] + H+ [cytosol] + Taurine [cytosol]
   Genes: 1597_._18_._peg_._1462

42. Gly-Phe ABC transporters, EC 3.A.1.5.-
   H2O [cytosol] + ATP [cytosol] + Gly-Phe [extracellular] => ADP [cytosol] + Phosphate [cytosol] + H+ [cytosol] + Gly-Phe [cytosol]
   Genes: (1597_._18_._peg_._1726 or 1597_._18_._peg_._2244 or 1597_._18_._peg_._981) or (1597_._18_._peg_._1729 or 1597_._18_._peg_._2246 or 1597_._18_._peg_._983) or (1597_._18_._peg_._1727 or 1597_._18_._peg_._2245 or 1597_._18_._peg_._980) or (1597_._18_._peg_._2248 or 1597_._18_._peg_._2369 or 1597_._18_._peg_._2614 or 1597_._18_._peg_._570 or 1597_._18_._peg_._919 or 1597_._18_._peg_._920 or 1597_._18_._peg_._984)

43. D-serine transport via proton symport, EC 2.A.3.1.-
   H+ [extracellular] + D-Serine [extracellular] <=> H+ [cytosol] + D-Serine [cytosol]
   Genes: 1597_._18_._peg_._449

44. SERt2, EC 2.A.42.-.-
   L-Serine [extracellular] + H+ [extracellular] <=> L-Serine [cytosol] + H+ [cytosol]
   Genes: 1597_._18_._peg_._449

45. D-xylose transport in via proton symport
   H+ [extracellular] + Xylose [extracellular] <=> H+ [cytosol] + Xylose [cytosol]
   Genes: 1597_._18_._peg_._2783

46. D-methionine transport via ABC system, EC 7.4.2.j
   H2O [cytosol] + ATP [cytosol] + D-Methionine [extracellular] => ADP [cytosol] + Phosphate [cytosol] + H+ [cytosol] + D-Methionine [cytosol]
   Genes: (1597_._18_._peg_._1681 or 1597_._18_._peg_._2200 or 1597_._18_._peg_._748) and 1597_._18_._peg_._2202

47. Butyro-betaine ABC transport
   H2O [cytosol] + ATP [cytosol] + Butyro-betaine [extracellular] => ADP [cytosol] + Phosphate [cytosol] + H+ [cytosol] + Butyro-betaine [cytosol]
   Genes: (1597_._18_._peg_._1553 or 1597_._18_._peg_._503) and (1597_._18_._peg_._1554 or 1597_._18_._peg_._503) and (1597_._18_._peg_._1555 or 1597_._18_._peg_._504)

48. Gly-Cys ABC transporters, EC 3.A.1.5.-
   H2O [cytosol] + ATP [cytosol] + Gly-Cys [extracellular] => ADP [cytosol] + Phosphate [cytosol] + H+ [cytosol] + Gly-Cys [cytosol]
   Genes: (1597_._18_._peg_._1726 or 1597_._18_._peg_._2244 or 1597_._18_._peg_._981) or (1597_._18_._peg_._1729 or 1597_._18_._peg_._2246 or 1597_._18_._peg_._983) or (1597_._18_._peg_._1727 or 1597_._18_._peg_._2245 or 1597_._18_._peg_._980) or (1597_._18_._peg_._2248 or 1597_._18_._peg_._2369 or 1597_._18_._peg_._2614 or 1597_._18_._peg_._570 or 1597_._18_._peg_._919 or 1597_._18_._peg_._920 or 1597_._18_._peg_._984)

49. Xanthine ion-coupled transport, EC 2.A.40.-.-
   H+ [extracellular] + XAN [extracellular] <=> H+ [cytosol] + XAN [cytosol]
   Genes: 1597_._18_._peg_._1338

50. oligopeptide-transporting ATPase, EC 3.6.3.23, 3.A.1.5.-
   H2O [cytosol] + ATP [cytosol] + Gly-Gln [extracellular] => ADP [cytosol] + Phosphate [cytosol] + H+ [cytosol] + Gly-Gln [cytosol]
   Genes: (1597_._18_._peg_._1726 or 1597_._18_._peg_._2244 or 1597_._18_._peg_._981) or (1597_._18_._peg_._1729 or 1597_._18_._peg_._2246 or 1597_._18_._peg_._983) or (1597_._18_._peg_._1727 or 1597_._18_._peg_._2245 or 1597_._18_._peg_._980) or (1597_._18_._peg_._2248 or 1597_._18_._peg_._2369 or 1597_._18_._peg_._2614 or 1597_._18_._peg_._570 or 1597_._18_._peg_._919 or 1597_._18_._peg_._920 or 1597_._18_._peg_._984)

51. riboflavin transport in via proton symport
   H+ [extracellular] + Riboflavin [extracellular] <=> H+ [cytosol] + Riboflavin [cytosol]
   Genes: 1597_._18_._peg_._1947

52. ATP phosphohydrolase (disaccharide-importing), EC 3.6.3.18
   H2O [cytosol] + ATP [cytosol] + Amylotriose [extracellular] => ADP [cytosol] + Phosphate [cytosol] + H+ [cytosol] + Amylotriose [cytosol]
   Genes: 1597_._18_._peg_._2014

53. D-alanine transport via proton symport, EC 2.A.3.1.-
   H+ [extracellular] + D-Alanine [extracellular] <=> H+ [cytosol] + D-Alanine [cytosol]
   Genes: 1597_._18_._peg_._449 or 1597_._18_._peg_._449

54. monosaccharide-transporting ATPase, EC 3.6.3.17
   H2O [cytosol] + ATP [cytosol] + Thyminose [extracellular] => ADP [cytosol] + Phosphate [cytosol] + H+ [cytosol] + Thyminose [cytosol]
   Genes: 1597_._18_._peg_._2597 and 1597_._18_._peg_._2598 and 1597_._18_._peg_._2599

55. Maltose-ABC transport, EC 3.6.3.18, 3.6.3.19, 3.A.1.1.-
   H2O [cytosol] + ATP [cytosol] + Maltose [extracellular] => ADP [cytosol] + Phosphate [cytosol] + H+ [cytosol] + Maltose [cytosol]
   Genes: 1597_._18_._peg_._2014

56. Isethionate transport via ABC system
   H2O [cytosol] + ATP [cytosol] + Isethionate [extracellular] => ADP [cytosol] + Phosphate [cytosol] + H+ [cytosol] + Isethionate [cytosol]
   Genes: 1597_._18_._peg_._1462

57. butanesulfonate transport via ABC system
   H2O [cytosol] + ATP [cytosol] + butanesulfonate [extracellular] => ADP [cytosol] + Phosphate [cytosol] + H+ [cytosol] + butanesulfonate [cytosol]
   Genes: 1597_._18_._peg_._1462

58. L-lysine reversible transport via proton symport
   L-Lysine [extracellular] + H+ [extracellular] <=> L-Lysine [cytosol] + H+ [cytosol]
   Genes: 1597_._18_._peg_._1392

59. Glycine betaine transport via ABC system, EC 3.A.1.12.-
   H2O [cytosol] + ATP [cytosol] + BET [extracellular] => ADP [cytosol] + Phosphate [cytosol] + H+ [cytosol] + BET [cytosol]
   Genes: ((1597_._18_._peg_._1553 or 1597_._18_._peg_._503) and (1597_._18_._peg_._1554 or 1597_._18_._peg_._503) and (1597_._18_._peg_._1555 or 1597_._18_._peg_._504)) or (1597_._18_._peg_._1555 or 1597_._18_._peg_._504)

60. Gly-Try ABC transporters, EC 3.A.1.5.-
   H2O [cytosol] + ATP [cytosol] + Gly-Tyr [extracellular] => ADP [cytosol] + Phosphate [cytosol] + H+ [cytosol] + Gly-Tyr [cytosol]
   Genes: (1597_._18_._peg_._1726 or 1597_._18_._peg_._2244 or 1597_._18_._peg_._981) or (1597_._18_._peg_._1729 or 1597_._18_._peg_._2246 or 1597_._18_._peg_._983) or (1597_._18_._peg_._1727 or 1597_._18_._peg_._2245 or 1597_._18_._peg_._980) or (1597_._18_._peg_._2248 or 1597_._18_._peg_._2369 or 1597_._18_._peg_._2614 or 1597_._18_._peg_._570 or 1597_._18_._peg_._919 or 1597_._18_._peg_._920 or 1597_._18_._peg_._984)

61. ATP phosphohydrolase (ferric-ion-transporting), EC 3.6.3.30, 7.2.2.e
   H2O [cytosol] + ATP [cytosol] + fe3 [extracellular] => ADP [cytosol] + Phosphate [cytosol] + H+ [cytosol] + fe3 [cytosol]

62. Proton sodium antiport
   H+ [cytosol] + Na+ [extracellular] <=> H+ [extracellular] + Na+ [cytosol]
   Genes: 1597_._18_._peg_._153 or (1597_._18_._peg_._2464 or 1597_._18_._peg_._2465) or (1597_._18_._peg_._2464 or 1597_._18_._peg_._2465)

63. manganese transport in via proton symport, EC 2.A.55.-.-
   Mn2+ [extracellular] + H+ [extracellular] => Mn2+ [cytosol] + H+ [cytosol]
   Genes: 1597_._18_._peg_._1624 or 1597_._18_._peg_._314 or 1597_._18_._peg_._356

64. cobalt transport in/out via permease (no H+)
   Co2+ [cytosol] <=> Co2+ [extracellular]
   Genes: 1597_._18_._peg_._1578 or 1597_._18_._peg_._1602 or 1597_._18_._peg_._317 or 1597_._18_._peg_._713

65. arsenobetaine transport in via ABC system
   H2O [cytosol] + ATP [cytosol] + ARSENOBETAINE [extracellular] => ADP [cytosol] + Phosphate [cytosol] + H+ [cytosol] + ARSENOBETAINE [cytosol]
   Genes: (1597_._18_._peg_._1553 or 1597_._18_._peg_._503) and (1597_._18_._peg_._1554 or 1597_._18_._peg_._503) and (1597_._18_._peg_._1555 or 1597_._18_._peg_._504)

66. L-methionine S-oxide transport via ABC system
   H2O [cytosol] + ATP [cytosol] + L-Methionine S-oxide [extracellular] => ADP [cytosol] + Phosphate [cytosol] + H+ [cytosol] + L-Methionine S-oxide [cytosol]
   Genes: (1597_._18_._peg_._1681 or 1597_._18_._peg_._2200 or 1597_._18_._peg_._748) and 1597_._18_._peg_._2202

67. Mercury (Hg+2) ABC transporter
   H2O [cytosol] + ATP [cytosol] + Hg2+ [cytosol] => ADP [cytosol] + Phosphate [cytosol] + H+ [cytosol] + Hg2+ [extracellular]
   Genes: 1597_._18_._peg_._1111 or 1597_._18_._peg_._1355 or 1597_._18_._peg_._2430 or 1597_._18_._peg_._320

68. oligopeptide-transporting ATPase, EC 3.6.3.23, 3.A.1.5.-
   H2O [cytosol] + ATP [cytosol] + Ala-Leu [extracellular] => ADP [cytosol] + Phosphate [cytosol] + H+ [cytosol] + Ala-Leu [cytosol]
   Genes: (1597_._18_._peg_._1726 or 1597_._18_._peg_._2244 or 1597_._18_._peg_._981) or (1597_._18_._peg_._1729 or 1597_._18_._peg_._2246 or 1597_._18_._peg_._983) or (1597_._18_._peg_._1727 or 1597_._18_._peg_._2245 or 1597_._18_._peg_._980) or (1597_._18_._peg_._2248 or 1597_._18_._peg_._2369 or 1597_._18_._peg_._2614 or 1597_._18_._peg_._570 or 1597_._18_._peg_._919 or 1597_._18_._peg_._920 or 1597_._18_._peg_._984)

69. cysteate transport via ABC system
   H2O [cytosol] + ATP [cytosol] + L-Cysteate [extracellular] => ADP [cytosol] + Phosphate [cytosol] + H+ [cytosol] + L-Cysteate [cytosol]
   Genes: 1597_._18_._peg_._1462

70. oligopeptide-transporting ATPase, EC 3.6.3.23
   H2O [cytosol] + ATP [cytosol] + gly-asp-L [extracellular] => ADP [cytosol] + Phosphate [cytosol] + H+ [cytosol] + gly-asp-L [cytosol]
   Genes: (1597_._18_._peg_._1726 or 1597_._18_._peg_._2244 or 1597_._18_._peg_._981) or (1597_._18_._peg_._1729 or 1597_._18_._peg_._2246 or 1597_._18_._peg_._983) or (1597_._18_._peg_._1727 or 1597_._18_._peg_._2245 or 1597_._18_._peg_._980) or (1597_._18_._peg_._2248 or 1597_._18_._peg_._2369 or 1597_._18_._peg_._2614 or 1597_._18_._peg_._570 or 1597_._18_._peg_._919 or 1597_._18_._peg_._920 or 1597_._18_._peg_._984)

71. MOPS transport via ABC system
   H2O [cytosol] + ATP [cytosol] + MOPS [extracellular] => ADP [cytosol] + Phosphate [cytosol] + H+ [cytosol] + MOPS [cytosol]
   Genes: 1597_._18_._peg_._1462

72. cytochrome oxidase bd (menaquinol-8: 2 protons)
   0.5 O2 [cytosol] + 2 H+ [cytosol] + Menaquinol 8 [cytosol] => H2O [cytosol] + 2 H+ [extracellular] + Menaquinone 8 [cytosol]
   Genes: (1597_._18_._peg_._1750 or 1597_._18_._peg_._1751 or 1597_._18_._peg_._2052) or (1597_._18_._peg_._1750 or 1597_._18_._peg_._1751 or 1597_._18_._peg_._2051)

73. Crotono-betaine ABC transport
   H2O [cytosol] + ATP [cytosol] + crotonobetaine [extracellular] => ADP [cytosol] + Phosphate [cytosol] + H+ [cytosol] + crotonobetaine [cytosol]
   Genes: (1597_._18_._peg_._1553 or 1597_._18_._peg_._503) and (1597_._18_._peg_._1554 or 1597_._18_._peg_._503) and (1597_._18_._peg_._1555 or 1597_._18_._peg_._504)

74. sulfoacetate transport via ABC system
   H2O [cytosol] + ATP [cytosol] + Sulfoacetate [extracellular] => ADP [cytosol] + Phosphate [cytosol] + H+ [cytosol] + Sulfoacetate [cytosol]
   Genes: 1597_._18_._peg_._1462

75. Dipeptide transport via ABC system (gly-pro-L), EC 3.A.1.5.-
   H2O [cytosol] + ATP [cytosol] + gly-pro-L [extracellular] => ADP [cytosol] + Phosphate [cytosol] + H+ [cytosol] + gly-pro-L [cytosol]
   Genes: (1597_._18_._peg_._1726 or 1597_._18_._peg_._2244 or 1597_._18_._peg_._981) or (1597_._18_._peg_._1729 or 1597_._18_._peg_._2246 or 1597_._18_._peg_._983) or (1597_._18_._peg_._1727 or 1597_._18_._peg_._2245 or 1597_._18_._peg_._980) or (1597_._18_._peg_._2248 or 1597_._18_._peg_._2369 or 1597_._18_._peg_._2614 or 1597_._18_._peg_._570 or 1597_._18_._peg_._919 or 1597_._18_._peg_._920 or 1597_._18_._peg_._984)

76. maltohexaose transport via ABC system
   H2O [cytosol] + ATP [cytosol] + Maltohexaose [extracellular] => ADP [cytosol] + Phosphate [cytosol] + H+ [cytosol] + Maltohexaose [cytosol]
   Genes: 1597_._18_._peg_._2014

77. Gly-Leu ABC transporters, EC 3.A.1.5.-
   H2O [cytosol] + ATP [cytosol] + Gly-Leu [extracellular] => ADP [cytosol] + Phosphate [cytosol] + H+ [cytosol] + Gly-Leu [cytosol]
   Genes: (1597_._18_._peg_._1726 or 1597_._18_._peg_._2244 or 1597_._18_._peg_._981) or (1597_._18_._peg_._1729 or 1597_._18_._peg_._2246 or 1597_._18_._peg_._983) or (1597_._18_._peg_._1727 or 1597_._18_._peg_._2245 or 1597_._18_._peg_._980) or (1597_._18_._peg_._2248 or 1597_._18_._peg_._2369 or 1597_._18_._peg_._2614 or 1597_._18_._peg_._570 or 1597_._18_._peg_._919 or 1597_._18_._peg_._920 or 1597_._18_._peg_._984)

78. ABC-type manganese permease complex, EC 3.6.3.35, 3.A.1.15.-, 7.2.2.c
   H2O [cytosol] + ATP [cytosol] + Mn2+ [extracellular] => ADP [cytosol] + Phosphate [cytosol] + Mn2+ [cytosol] + H+ [cytosol]
   Genes: 1597_._18_._peg_._1632 and 1597_._18_._peg_._1633 and 1597_._18_._peg_._1634

79. O2 transport via diffusion
   O2 [extracellular] <=> O2 [cytosol]

80. Dipeptide transport via ABC system (gly-glu)
   H2O [cytosol] + ATP [cytosol] + gly-glu-L [extracellular] => ADP [cytosol] + Phosphate [cytosol] + H+ [cytosol] + gly-glu-L [cytosol]
   Genes: (1597_._18_._peg_._1726 or 1597_._18_._peg_._2244 or 1597_._18_._peg_._981) or (1597_._18_._peg_._1729 or 1597_._18_._peg_._2246 or 1597_._18_._peg_._983) or (1597_._18_._peg_._1727 or 1597_._18_._peg_._2245 or 1597_._18_._peg_._980) or (1597_._18_._peg_._2248 or 1597_._18_._peg_._2369 or 1597_._18_._peg_._2614 or 1597_._18_._peg_._570 or 1597_._18_._peg_._919 or 1597_._18_._peg_._920 or 1597_._18_._peg_._984)

81. methanesulfonate transport via ABC system
   H2O [cytosol] + ATP [cytosol] + methanesulfonate [extracellular] => ADP [cytosol] + Phosphate [cytosol] + H+ [cytosol] + methanesulfonate [cytosol]
   Genes: 1597_._18_._peg_._1462

82. oligopeptide-transporting ATPase, EC 3.6.3.23, 3.A.1.5.-
   H2O [cytosol] + ATP [cytosol] + Ala-Gln [extracellular] => ADP [cytosol] + Phosphate [cytosol] + H+ [cytosol] + Ala-Gln [cytosol]
   Genes: (1597_._18_._peg_._1726 or 1597_._18_._peg_._2244 or 1597_._18_._peg_._981) or (1597_._18_._peg_._1729 or 1597_._18_._peg_._2246 or 1597_._18_._peg_._983) or (1597_._18_._peg_._1727 or 1597_._18_._peg_._2245 or 1597_._18_._peg_._980) or (1597_._18_._peg_._2248 or 1597_._18_._peg_._2369 or 1597_._18_._peg_._2614 or 1597_._18_._peg_._570 or 1597_._18_._peg_._919 or 1597_._18_._peg_._920 or 1597_._18_._peg_._984)

83. Uracil permease, EC 2.A.40.-.-
   H+ [extracellular] + Uracil [extracellular] <=> H+ [cytosol] + Uracil [cytosol]
   Genes: 1597_._18_._peg_._1418

84. ATP phosphohydrolase (polar-amino-acid-importing), EC 3.6.3.21, 7.4.2.1
   H2O [cytosol] + ATP [cytosol] + L-Glutamine [extracellular] => ADP [cytosol] + Phosphate [cytosol] + L-Glutamine [cytosol] + H+ [cytosol]
   Genes: 1597_._18_._peg_._1225 or 1597_._18_._peg_._226

85. Dipeptide transport via ABC system (met-ala), EC 3.A.1.5.-
   H2O [cytosol] + ATP [cytosol] + met-L-ala-L [extracellular] => ADP [cytosol] + Phosphate [cytosol] + H+ [cytosol] + met-L-ala-L [cytosol]
   Genes: (1597_._18_._peg_._1726 or 1597_._18_._peg_._2244 or 1597_._18_._peg_._981) or (1597_._18_._peg_._1729 or 1597_._18_._peg_._2246 or 1597_._18_._peg_._983) or (1597_._18_._peg_._1727 or 1597_._18_._peg_._2245 or 1597_._18_._peg_._980) or (1597_._18_._peg_._2248 or 1597_._18_._peg_._2369 or 1597_._18_._peg_._2614 or 1597_._18_._peg_._570 or 1597_._18_._peg_._919 or 1597_._18_._peg_._920 or 1597_._18_._peg_._984)

86. Dipeptide transport via ABC system (gly-asn), EC 3.A.1.5.-
   H2O [cytosol] + ATP [cytosol] + gly-asn-L [extracellular] => ADP [cytosol] + Phosphate [cytosol] + H+ [cytosol] + gly-asn-L [cytosol]
   Genes: (1597_._18_._peg_._1726 or 1597_._18_._peg_._2244 or 1597_._18_._peg_._981) or (1597_._18_._peg_._1729 or 1597_._18_._peg_._2246 or 1597_._18_._peg_._983) or (1597_._18_._peg_._1727 or 1597_._18_._peg_._2245 or 1597_._18_._peg_._980) or (1597_._18_._peg_._2248 or 1597_._18_._peg_._2369 or 1597_._18_._peg_._2614 or 1597_._18_._peg_._570 or 1597_._18_._peg_._919 or 1597_._18_._peg_._920 or 1597_._18_._peg_._984)

87. Potassium uptake, EC 1.A.1.-.-
   K+ [extracellular] <=> K+ [cytosol]
   Genes: 1597_._18_._peg_._1298

88. oligopeptide-transporting ATPase, EC 3.6.3.23, 3.A.1.5.-
   H2O [cytosol] + ATP [cytosol] + Ala-His [extracellular] => ADP [cytosol] + Phosphate [cytosol] + H+ [cytosol] + Ala-His [cytosol]
   Genes: (1597_._18_._peg_._1726 or 1597_._18_._peg_._2244 or 1597_._18_._peg_._981) or (1597_._18_._peg_._1729 or 1597_._18_._peg_._2246 or 1597_._18_._peg_._983) or (1597_._18_._peg_._1727 or 1597_._18_._peg_._2245 or 1597_._18_._peg_._980) or (1597_._18_._peg_._2248 or 1597_._18_._peg_._2369 or 1597_._18_._peg_._2614 or 1597_._18_._peg_._570 or 1597_._18_._peg_._919 or 1597_._18_._peg_._920 or 1597_._18_._peg_._984)

89. thiamine transport via ABC system, EC 7.6.2.p
   H2O [cytosol] + ATP [cytosol] + Thiamin [extracellular] => ADP [cytosol] + Phosphate [cytosol] + H+ [cytosol] + Thiamin [cytosol]
   Genes: 1597_._18_._peg_._2609 and 1597_._18_._peg_._2610

90. Myo-inositol transporter 1
   H+ [extracellular] + L-Inositol [extracellular] <=> H+ [cytosol] + L-Inositol [cytosol]
   Genes: 1597_._18_._peg_._2515

91. CO2 transporter via diffusion
   CO2 [extracellular] <=> CO2 [cytosol]

92. Heme transport via ABC system
   H2O [cytosol] + ATP [cytosol] + Heme [extracellular] => ADP [cytosol] + Phosphate [cytosol] + Heme [cytosol] + H+ [cytosol]

93. folate transport via proton simport
   H+ [extracellular] + Folate [extracellular] => H+ [cytosol] + Folate [cytosol]

94. Pantothenate sodium symporter
   PAN [extracellular] + Na+ [extracellular] => PAN [cytosol] + Na+ [cytosol]

95. calcium transport in/out via proton antiporter, EC 2.A.19.-.-
   Ca2+ [extracellular] + H+ [cytosol] => Ca2+ [cytosol] + H+ [extracellular]

96. ARGt2
   L-Arginine [extracellular] + H+ [extracellular] => L-Arginine [cytosol] + H+ [cytosol]

97. L-tryptophan transport in via proton symport, EC 2.A.3.1.-
   L-Tryptophan [extracellular] + H+ [extracellular] => L-Tryptophan [cytosol] + H+ [cytosol]

98. NADH dehydrogenase (demethylmenaquinone-8 & 2.8 protons), EC 1.6.5.3
   NAD [cytosol] + 2.8 H+ [extracellular] + 2-Demethylmenaquinol 8 [cytosol] => NADH [cytosol] + 3.8 H+ [cytosol] + 2-Demethylmenaquinone 8 [cytosol]

99. spermidine transport via ABC system, EC 3.6.3.31
   H2O [cytosol] + ATP [cytosol] + Spermidine [extracellular] => ADP [cytosol] + Phosphate [cytosol] + H+ [cytosol] + Spermidine [cytosol]

100. NMN permease
   Nicotinamide ribonucleotide [extracellular] => Nicotinamide ribonucleotide [cytosol]

101. sulfate transport in via proton symport, EC 2.A.53.-.-
   Sulfate [extracellular] + H+ [extracellular] => Sulfate [cytosol] + H+ [cytosol]

102. chlorideion transport out via diffusion
   Cl- [extracellular] => Cl- [cytosol]

103. L-valine transport in via proton symport
   H+ [extracellular] + L-Valine [extracellular] => H+ [cytosol] + L-Valine [cytosol]

104. Branched chain amino acid:H+ symporter (Isoleucine)
   H+ [extracellular] + L-Isoleucine [extracellular] => H+ [cytosol] + L-Isoleucine [cytosol]

105. Octadecanoate transport via proton symport
   H+ [extracellular] + ocdca [extracellular] => H+ [cytosol] + ocdca [cytosol]

106. Menaquinone transport
   Menaquinone 7 [extracellular] => Menaquinone 7 [cytosol]

107. Copper transport via ABC system
   H2O [cytosol] + ATP [cytosol] + Cu2+ [extracellular] => ADP [cytosol] + Phosphate [cytosol] + Cu2+ [cytosol] + H+ [cytosol]
   Genes: 1597_._18_._peg_._1111 or 1597_._18_._peg_._1355 or 1597_._18_._peg_._2430 or 1597_._18_._peg_._320

108. Copper-transporting ATPase, EC 3.6.3.-, 3.6.3.4, 3.A.3.-.-
   H2O [cytosol] + ATP [cytosol] + Cu2+ [cytosol] => ADP [cytosol] + Phosphate [cytosol] + Cu2+ [extracellular] + H+ [cytosol]
   Genes: 1597_._18_._peg_._1111 or 1597_._18_._peg_._1355 or 1597_._18_._peg_._2430 or 1597_._18_._peg_._320

109. Mg2+-importing ATPase, EC 3.6.3.2, 7.2.2.m
   H2O [cytosol] + ATP [cytosol] + Mg [extracellular] => ADP [cytosol] + Phosphate [cytosol] + H+ [cytosol] + Mg [cytosol]

110. magnesium transport in/out via permease (no H+), EC 1.A.35.-.-
   Mg [cytosol] <=> Mg [extracellular]
   Genes: 1597_._18_._peg_._1578 or 1597_._18_._peg_._1602 or 1597_._18_._peg_._317 or 1597_._18_._peg_._713

111. monosaccharide-transporting ATPase, EC 3.6.3.17
   H2O [cytosol] + ATP [cytosol] + D-Ribose [extracellular] => ADP [cytosol] + Phosphate [cytosol] + H+ [cytosol] + D-Ribose [cytosol]
   Genes: 1597_._18_._peg_._2597 and 1597_._18_._peg_._2598 and 1597_._18_._peg_._2599

112. D-ribose transport out via ABC system, EC 3.A.1.2.-
   H2O [cytosol] + ATP [cytosol] + D-Ribose [cytosol] => ADP [cytosol] + Phosphate [cytosol] + H+ [cytosol] + D-Ribose [extracellular]
   Genes: 1597_._18_._peg_._2597 and 1597_._18_._peg_._2598 and 1597_._18_._peg_._2599

Subsystem: Transport